One subsystem of 428_or_mb1_mdr_rdr_dp_mb2_lib_bz_fix (JorgeAEP/JorgeEspejel_MasterThesis), a genome-scale metabolic model of an organism or community that the file does not name: 4 reactions and 3 genes.
The model file names no subsystems; reactions are grouped by the subsystem or pathway that their identifiers have in BiGG, VMH, KEGG or MetaCyc, so a group may be only a fragment of its pathway.

1. Cadmium  Cd2  transport out via proton antiport  cytosolexternal
   Cadmium [cytosol] + H+ [periplasm] => Cadmium [extracellular space] + H+ [cytosol]
   Genes: IHNGAE_03576 and IHNGAE_03776

2. Cadmium  Cd2  transport out via proton antiport  periplasmexternal
   Cadmium [periplasm] + H+ [periplasm] => Cadmium [extracellular space] + H+ [cytosol]
   Genes: IHNGAE_03576 and IHNGAE_03776

3. Zinc  Zn2  transport out via proton antiport  cytosolexternal
   H+ [periplasm] + Zinc [cytosol] => H+ [cytosol] + Zinc [extracellular space]
   Genes: (IHNGAE_03576 and IHNGAE_03776) or (IHNGAE_03776 and IHNGAE_03777)

4. Zinc  Zn2  transport out via proton antiport  periplasmexternal
   H+ [periplasm] + Zinc [periplasm] => H+ [cytosol] + Zinc [extracellular space]
   Genes: (IHNGAE_03576 and IHNGAE_03776) or (IHNGAE_03776 and IHNGAE_03777)

Genes: IHNGAE_03576, IHNGAE_03776, IHNGAE_03777

Subsystem: Heavy Metal Tolerance